Lactobacillus plantarum strain FlyG8.1.1 (Tjmoutinho/Lactobacillus): D-Glutamine and D-glutamate metabolism
Organism: Lactiplantibacillus plantarum
3 reactions and 3 genes.
The model file names no subsystems; reactions are grouped by the subsystem or pathway that their identifiers have in BiGG, VMH, KEGG or MetaCyc, so a group may be only a fragment of its pathway.

1. glutamate racemase, EC 5.1.1.3
   L-Glutamate ⇌ D-Glutamate  (cytosol)
   Genes: 1590_._604_._peg_._1887 or 1590_._604_._peg_._1760

2. UDP-N-acetylmuramoyl-L-alanine:D-glutamate ligase(ADP-forming), EC 6.3.2.9
   ATP + D-Glutamate + UDP-N-acetylmuramoyl-L-alanine → ADP + Phosphate + H+ + UDP-N-acetylmuramoyl-L-alanyl-D-glutamate  (cytosol)
   Genes: 1590_._604_._peg_._1773

3. UDP-N-acetylmuramate:L-alanine ligase (ADP-forming), EC 6.3.2.8
   ATP + L-Alanine + UDP-MurNAc → ADP + Phosphate + H+ + UDP-N-acetylmuramoyl-L-alanine  (cytosol)

Genes: 1590_._604_._peg_._1773, 1590_._604_._peg_._1887, 1590_._604_._peg_._1760